Lactobacillus koreensis JCM 16448 (Tjmoutinho/Lactobacillus): Thiamine metabolism
Organism: Levilactobacillus koreensis JCM 16448
7 reactions and 8 genes.
The model file names no subsystems; reactions are grouped by the subsystem or pathway that their identifiers have in BiGG, VMH, KEGG or MetaCyc, so a group may be only a fragment of its pathway.

- ATP + Thiamin <-> AMP + TPP + H+ in the cytosol. ATP:thiamine diphosphotransferase (EC 2.7.6.2), encoded by 1423819_._3_._peg_._110.
- ATP + H+ + Thiamine phosphate <-> ADP + TPP in the cytosol. ATP:thiamin-phosphate phosphotransferase (EC 2.7.4.16), encoded by 1423819_._3_._peg_._1098.
- H2O + Thiamin -> H+ + Toxopyrimidine + 4-Methyl-5--2-hydroxyethyl-thiazole in the cytosol. Thiamin hydrolase (EC 3.5.99.2), encoded by 1423819_._3_._peg_._1779 or 1423819_._3_._peg_._1584.
- ATP + Toxopyrimidine <-> ADP + H+ + 4-Amino-5-phosphomethyl-2-methylpyrimidine in the cytosol. ATP:4-amino-5-hydroxymethyl-2-methylpyrimidine 5-phosphotransferase (EC 2.7.1.49), encoded by 1423819_._3_._peg_._1384 or 1423819_._3_._peg_._887.
- ATP + H+ + 4-Amino-5-phosphomethyl-2-methylpyrimidine <-> ADP + 4-Amino-2-methyl-5-diphosphomethylpyrimidine in the cytosol. ATP:4-amino-2-methyl-5-phosphomethylpyrimidine phosphotransferase (EC 2.7.4.7), encoded by 1423819_._3_._peg_._1384 or 1423819_._3_._peg_._887.
- 4-Methyl-5--2-phosphoethyl-thiazole + 4-Amino-2-methyl-5-diphosphomethylpyrimidine <-> PPi + Thiamine phosphate in the cytosol. 2-methyl-4-amino-5-hydroxymethylpyrimidine-diphosphate:4-methyl-5-(2-phosphoethyl)-thiazole 2-methyl-4-aminopyridine-5-methenyltransferase (EC 2.5.1.3), encoded by 1423819_._3_._peg_._886.
- ATP + 4-Methyl-5--2-hydroxyethyl-thiazole <-> ADP + H+ + 4-Methyl-5--2-phosphoethyl-thiazole in the cytosol. ATP:4-methyl-5-(2-hydroxyethyl)-thiazole 2-phosphotransferase (EC 2.7.1.50), encoded by 1423819_._3_._peg_._888.